P_copri_DSM18205 (cumbof/muODE): L-aspartate degradation III (anaerobic)
Organism: an organism or community that the file does not name
4 reactions and 5 genes.

1. L-Glutamate:ammonia ligase (ADP-forming), EC 6.3.1.2
   ATP + L-Glutamate + NH3 -> Phosphate + H+ + ADP + L-Glutamine  (cytosol)
   Genes: NZ_GG662006_1_19 or NZ_GG662012_1_145 or NZ_GG662012_1_146
   KEGG R00253; MetaNetX MNXR100024

2. L-Aspartate ammonia-lyase, EC 3.5.1.38, 3.5.1.2
   L-Aspartate -> NH3 + Fumarate  (cytosol)
   Genes: NZ_GG662012_1_211 or NZ_GG662008_1_263
   KEGG R00490; MetaNetX MNXR96099

3. glutamine synthetase, putative, EC 6.3.1.2
   ATP + NH3 + Undecaprenyl-diphospho-N-acetylmuramoyl-(N-acetylglucosamine)-L-alanyl-D-glutamyl-L-lysyl-D-alanyl-D-alanine -> Phosphate + H+ + ADP + Undecaprenyl-diphospho-N-acetylmuramoyl-(N-acetylglucosamine)-L-alanyl-D-glutaminyl-L-lysyl-D-alanyl-D-alanine  (cytosol)
   Genes: NZ_GG662006_1_19 or NZ_GG662012_1_145 or NZ_GG662012_1_146

4. glutamine synthetase, putative, EC 6.3.1.2
   ATP + NH3 + Undecaprenyl-diphospho-N-acetylmuramoyl--N-acetylglucosamine-L-ala-D-glu-meso-2-6-diaminopimeloyl-D-ala-D-ala -> Phosphate + H+ + ADP + Undecaprenyl-diphospho-N-acetylmuramoyl-(N-acetylglucosamine)-L-alanyl-D-glutaminyl-meso-2,6-diaminopimeloyl-D-alanyl-D-alanine  (cytosol)
   Genes: NZ_GG662006_1_19 or NZ_GG662012_1_145 or NZ_GG662012_1_146

Genes: NZ_GG662006_1_19, NZ_GG662012_1_145, NZ_GG662012_1_146, NZ_GG662012_1_211, NZ_GG662008_1_263